Pentose and glucuronate interconversions in Mycoplasmoides pneumoniae MAC
Subsystem of 1263835.4 (emmamglass/PATHGENN), a genome-scale metabolic model of Mycoplasmoides pneumoniae MAC. It holds 6 reactions and 4 genes.
The model file names no subsystems; reactions are grouped by the subsystem or pathway that their identifiers have in BiGG, VMH, KEGG or MetaCyc, so a group may be only a fragment of its pathway.
Identifiers like mpm:MPNA6670 are KEGG genes, often of other species, which seem to stand in for this genome's matching genes.

- UTP + Glucose-1-phosphate ⇌ PPi + UDP-glucose in the cytosol. GALU (EC 2.7.7.9), encoded by mpm:MPNA6670.
- L-ribulose-5-phosphate ⇌ D-Xylulose5-phosphate in the cytosol. L-ribulose-5-phosphate 4-epimerase (EC 5.1.3.4), encoded by mpm:MPNA4980.
- L-ribulose-5-phosphate ⇌ L-Xylulose 5-phosphate in the cytosol. Ribulose Phosphate 3 Epimerase (EC 5.-.-.-, 5.1.3.1, 5.1.3.22), encoded by mpj:MPNE_0572.
- 3-keto-L-gulonate-6-phosphate + H+ → CO2 + L-Xylulose 5-phosphate in the cytosol. 3-dehydro-L-gulonate-6-phosphate carboxy-lyase (EC 4.1.1.85), encoded by mpm:MPNA4930.
- NAD + Ribitol → NADH + H+ + D-Ribulose in the cytosol. Ribitol:NAD+ 2-oxidoreductase (EC 1.1.1.56), no gene assigned.
- D-Ribulose + ATP → ADP + H+ + D-Ribulose5-phosphate in the cytosol. ATP:D-ribulose 5-phosphotransferase (EC 2.7.1.16, 2.7.1.47), no gene assigned.

Genes: mpm:MPNA6670, mpm:MPNA4980, mpj:MPNE_0572, mpm:MPNA4930